One subsystem of OptFlux repository model iSB619, a genome-scale metabolic model of Staphylococcus aureus subsp. aureus N315: 1 reaction and 1 gene.

1. NAPRTase (rev), EC 2.4.2.11
   H+ + Nicotinate + 5-Phospho-alpha-D-ribose 1-diphosphate <=> Nicotinate D-ribonucleotide + Diphosphate  (cytosol)
   Genes: SA1729

Subsystem: NAD Biosynthesis